Cardiolipin Biosynthesis CL(i-16:0/17:0/i-17:0/18:2(9Z,11Z)) (SMP0693348)

Organism: Rattus norvegicus
Category: Metabolite Pathway / Metabolic
Propagated by homology from SMP0237938

Description
Cardiolipin (CL) is an important component of the inner mitochondrial membrane where it constitutes about 20% of the total lipid composition. It is essential for the optimal function of numerous enzymes that are involved in mitochondrial energy metabolism (Wikipedia). Cardiolipin biosynthesis occurs mainly in the mitochondria, but there also exists an alternative synthesis route for CDP-diacylglycerol that takes place in the endoplasmic reticulum. This second route may supplement this pathway. All membrane-localized enzymes are coloured dark green in the image. First, dihydroxyacetone phosphate (or glycerone phosphate) from glycolysis is used by the cytosolic enzyme glycerol-3-phosphate dehydrogenase [NAD(+)] to synthesize sn-glycerol 3-phosphate. Second, the mitochondrial outer membrane enzyme glycerol-3-phosphate acyltransferase esterifies an acyl-group to the sn-1 position of sn-glycerol 3-phosphate to form 1-acyl-sn-glycerol 3-phosphate (lysophosphatidic acid or LPA). Third, the enzyme 1-acyl-sn-glycerol-3-phosphate acyltransferase converts LPA into phosphatidic acid (PA or 1,2-diacyl-sn-glycerol 3-phosphate) by esterifying an acyl-group to the sn-2 position of the glycerol backbone. PA is then transferred to the inner mitochondrial membrane to continue cardiolipin synthesis. Fourth, magnesium-dependent phosphatidate cytidylyltransferase catalyzes the conversion of PA into CDP-diacylglycerol. Fifth, CDP-diacylglycerol--glycerol-3-phosphate 3-phosphatidyltransferase synthesizes phosphatidylglycerophosphate (PGP). Sixth, phosphatidylglycerophosphatase and protein-tyrosine phosphatase dephosphorylates PGP to form phosphatidylglycerol (PG). Last, cardiolipin synthase catalyzes the synthesis of cardiolipin by transferring a phosphatidyl group from a second CDP-diacylglycerol to PG. It requires a divalent metal cation cofactor.

References
PMID 15057822, PMID 22673903, PMID 15489334, PMID 15632090